2775506928_genes (wtscott31/megasphaera-mjr8396c-gem): ectoine biosynthesis
Organism: Megasphaera sp. MJR8396C
3 reactions and 3 genes.

1. ATP:L-aspartate 4-phosphotransferase, EC 2.7.2.4
   ATP + L-Aspartate <-> ADP + 4-Phospho-L-aspartate  (cytosol)
   Genes: 2776381685

2. L-Aspartate-4-semialdehyde:NADP+ oxidoreductase (phosphorylating), EC 1.2.1.11
   Phosphate + NADP + L-Aspartate4-semialdehyde <-> H+ + NADPH + 4-Phospho-L-aspartate  (cytosol)
   Genes: 2776382501

3. L-2,4-diaminobutyrate:2-oxoglutarate 4-aminotransferase, EC 2.6.1.76
   L-Glutamate + L-Aspartate4-semialdehyde <-> 2-Oxoglutarate + L-2,4-Diaminobutyrate  (cytosol)
   Genes: 2776381876

Genes: 2776381685, 2776382501, 2776381876